A KEGG organism pathway
Organism: Pseudoalteromonas sp. Xi13 (Prokaryotes > Bacteria > other Gammaproteobacteria > Pseudoalteromonas)
Projected from a reference pathway through KEGG orthologs, so not all of it need apply to this organism.
Only part of this genome's gene assignments is listed here.

Reactions:
  Malonyl-CoA + Acyl-carrier protein => Malonyl-[acyl-carrier protein]. Malonyl-CoA + Acyl-carrier protein <=> CoA + Malonyl-[acyl-carrier protein] (R01626, EC 2.3.1.39). Catalysed by [acyl-carrier-protein] S-malonyltransferase: fabD (EJ103_06695).

This pathway is Mycolic acid biosynthesis - Pseudoalteromonas sp. Xi13.
KEGG pathway pxsi00074
Class: Metabolism > Lipid metabolism

Mycolic acids are alpha-alkyl, beta-hydroxy long-chain fatty acids, which are essential components of the cell walls of mycobacteria and related bacteria such as Nocardia and Rhodococcus. The structures of mycolic acids are composed of a meromycolic chain and an alpha-branch. Functional groups and carbon chain lengths vary depending on the genus, species and strain levels of bacteria. Corynebacteria also synthesize mycolic acids, called corynomycolic acids, which are shorter and less modified than mycobacterial mycolic acids. In mycobacteria, the biosynthetic pathway starts with de novo synthesis and elongation of fatty acids by FAS I and FAS II, respectively. FAS II products undergo further elongation, desaturation and modification to produce meromycolic acids, while carboxylation of very-long-chain acyl-CoA further elongated by FAS I yields carboxyacyl-CoA (alpha-branch). Mycolic beta-ketoester formed by condensation of the activated meromycolic chain and the carboxylated acyl chain, upon reduction, leads to the mature mycolate, TMM (trehalose monomycolate). Mycolyltransferase (Ag85) then catalyzes the transfer of a mycolate from TMM to the cell wall arabinogalactan and to other TMMs to form mAGP and TDM (trehalose dimycolate), respectively.
